One subsystem of bin46.fa_assembly.RAST.mdl (vicru93/Community-scale-metabolic-modelling-in-AD), a genome-scale metabolic model of an organism or community that the file does not name: 4 reactions and 2 genes.
The model file names no subsystems; reactions are grouped by the subsystem or pathway that their identifiers have in BiGG, VMH, KEGG or MetaCyc, so a group may be only a fragment of its pathway.

- Fe2+ [cytosol] ⇌ Fe2+ [extracellular space]. iron (II) transport via diffusion (extracellular to periplasm), encoded by bin46.fa_assembly.RAST.CDS.199_mRNA and bin46.fa_assembly.RAST.CDS.199.
- H2S [cytosol] ⇌ H2S [extracellular space]. h2s transport (periplasm), no gene assigned.
- Sulfite [cytosol] ⇌ Sulfite [extracellular space]. sulfite transport via diffusion (extracellular to periplasm), no gene assigned.
- H2S2O3 [cytosol] ⇌ H2S2O3 [extracellular space]. thiosulfate transport via diffusion (extracellular to periplasm), no gene assigned.

Subsystem: Transport, Outer Membrane Porin